Organism: Bos taurus
Category: Metabolite Pathway / Metabolic
Propagated by homology from SMP0042482

## Description
A triglyceride (TG, triacylglycerol, TAG, or triacylglyceride) is an ester derived from glycerol and three fatty acids. Triglycerides are the main constituents of body fat in humans and other animals, as well as vegetable fat. They are also present in the blood to enable the bidirectional transference of adipose fat and blood glucose from the liver, and are a major component of human skin oils (Wikipedia). De novo biosynthesis of triglycerides is also known as the phosphatidic acid pathway, and it is mainly associated with the liver and adipose tissue. All membrane-localized enzymes are coloured dark green in the image. First, dihydroxyacetone phosphate (or glycerone phosphate) from glycolysis is used by the cytosolic enzyme glycerol-3-phosphate dehydrogenase [NAD(+)] to synthesize sn-glycerol 3-phosphate. Second, the mitochondrial outer membrane enzyme glycerol-3-phosphate acyltransferase esterifies an acyl-group to the sn-1 position of sn-glycerol 3-phosphate to form 1-acyl-sn-glycerol 3-phosphate (lysophosphatidic acid or LPA). The next three steps are localized to the endoplasmic reticulum membrane. The enzyme 1-acyl-sn-glycerol-3-phosphate acyltransferase converts LPA into phosphatidic acid (1,2-diacyl-sn-glycerol 3-phosphate) by esterifying an acyl-group to the sn-2 position of the glycerol backbone. Next, magnesium-dependent phosphatidate phosphatase catalyzes the conversion of phosphatidic acid into diacylglycerol. Last, the enzyme diacylglycerol O-acyltransferase synthesizes triacylglycerol from diacylglycerol and a fatty acyl-CoA.

## Steps
1. NADH + Dihydroxyacetone phosphate + Hydrogen Ion => NAD + Glycerol 3-phosphate; catalysed by Glycerol-3-phosphate dehydrogenase [NAD(+)], cytoplasmic (GPD1)
2. Isotetracosanoyl-CoA + Glycerol 3-phosphate => Coenzyme A + LPA(i-24:0/0:0); catalysed by Dihydroxyacetone phosphate acyltransferase (GNPAT)
3. Transport: LPA(i-24:0/0:0) [Mitochondrial Outer Membrane] => LPA(i-24:0/0:0) [Endoplasmic Reticulum Membrane]
4. Lauroyl-CoA + LPA(i-24:0/0:0) => Coenzyme A + PA(i-24:0/12:0); catalysed by 1-acyl-sn-glycerol-3-phosphate acyltransferase alpha (AGPAT1)
5. Water + PA(i-24:0/12:0) => DG(i-24:0/12:0/0:0) + Phosphate; catalysed by Lipin 1 (LPIN1)
6. DG(i-24:0/12:0/0:0) + Tetradecanoyl-CoA => Coenzyme A + TG(i-24:0/12:0/14:0); catalysed by Diacylglycerol O-acyltransferase 1 (DGAT1)

## Linked pathways
Glycolysis via Dihydroxyacetone phosphate

## Proteins
Glycerol-3-phosphate dehydrogenase [NAD(+)], cytoplasmic (GPD1, Q5EA88); Dihydroxyacetone phosphate acyltransferase (GNPAT, A4IF87); Lipin 1 (LPIN1, E1BPE8); Diacylglycerol O-acyltransferase 1 (DGAT1, Q8MK44); 1-acyl-sn-glycerol-3-phosphate acyltransferase alpha (AGPAT1, Q95JH2)

## Metabolites
Coenzyme A; DG(i-24:0/12:0/0:0); Dihydroxyacetone phosphate; Glycerol 3-phosphate; Hydrogen Ion; Isotetracosanoyl-CoA; LPA(i-24:0/0:0); Lauroyl-CoA; NAD; NADH; PA(i-24:0/12:0); Phosphate; TG(i-24:0/12:0/14:0); Tetradecanoyl-CoA; Water

## References
PMID 8944226, PMID 16305752, PMID 11860120, PMID 19393038, PMID 11827942, PMID 12077321

Pathway: De Novo Triacylglycerol Biosynthesis TG(i-24:0/12:0/14:0) (SMP0111678, PW112721)